One subsystem of 761 (emmaatlls/git_repository_emma), a genome-scale metabolic model of an organism or community that the file does not name: 70 reactions and 67 genes.
The model file names no subsystems; reactions are grouped by the subsystem or pathway that their identifiers have in BiGG, VMH, KEGG or MetaCyc, so a group may be only a fragment of its pathway.

- Arsenate + 2 Reduced glutathione + 2 H+ -> Arsenite + Oxidized glutathione + H2O in the cytosol. Arsenate reductase (EC 1.20.4.1), encoded by CMKDEE_01926. MetaNetX MNXR96113.
- ATP [cytosol] + Copper [cytosol] + H2O [cytosol] -> ADP [cytosol] + Copper [periplasm] + H+ [cytosol] + Phosphate [cytosol]. Copper (Cu+2) ABC transporter (periplasm) (EC 3.6.3.4), encoded by CMKDEE_01256. Rhea 10376, 10377; MetaNetX MNXR96950.
- Hydrogen cyanide + Thiosulfate -> H+ + Sulfite + Thiocyanate in the periplasm. Cyanide sulfurtransferase (periplasmic) (EC 2.8.1.1), encoded by CMKDEE_04380. Rhea 16881, 16882; KEGG R01931; MetaNetX MNXR138187.
- 2-3-dihydroxybenzoylserine trimer-Fe-III [extracellular space] + H+ [periplasm] -> 2-3-dihydroxybenzoylserine trimer-Fe-III [periplasm] + H+ [cytosol]. 23dhbsz3  Fe III import, encoded by (CMKDEE_00338 and CMKDEE_00700) or (CMKDEE_00338 and CMKDEE_00700 and CMKDEE_02767). MetaNetX MNXR97373.
- ATP [cytosol] + 2-3-dihydroxybenzoylserine trimer-Fe-III [periplasm] + H2O [cytosol] -> ADP [cytosol] + 2-3-dihydroxybenzoylserine trimer-Fe-III [cytosol] + H+ [cytosol] + Phosphate [cytosol]. 23dhbsz3 Fe III transport via ABC system periplasm, encoded by CMKDEE_01165. MetaNetX MNXR97371.
- 2 2-3-dihydroxybenzoylserine trimer-Fe-III + NADPH -> 2 2-3-dihydroxybenzoylserine trimer + 2 Fe2+ + 3 H+ + NADP+ in the cytosol. Fe(III)-(2,3-dihydroxybenzoylserine)3 reductase via NADPH, encoded by CMKDEE_02704.
- 2-3-dihydroxybenzoylserine trimer + H2O -> 2-3-dihydroxybenzoylserine dimer + 2,3-dihydroxybenzoylserine + H+ in the cytosol. 23DHBS polymer hydrolase, no gene assigned. MetaNetX MNXR97376.
- 2-3-dihydroxybenzoylserine dimer + H2O -> 2 2,3-dihydroxybenzoylserine + H+ in the cytosol. 23DHBS polymer hydrolase, no gene assigned. MetaNetX MNXR97375.
- Fe2+ [cytosol] + H+ [periplasm] -> Fe2+ [periplasm] + H+ [cytosol]. Iron (Fe+2) transport out via proton antiport (periplasm), encoded by CMKDEE_01818. Rhea 29439, 29440; MetaNetX MNXR99506.
- ATP [cytosol] + Fe2+ [periplasm] + H2O [cytosol] -> ADP [cytosol] + Fe2+ [cytosol] + H+ [cytosol] + Phosphate [cytosol]. Iron (II) transport via ABC system (periplasm), encoded by CMKDEE_00066 or CMKDEE_02478. MetaNetX MNXR99504.
- 4 Fe2+ + 4 H+ + O2 -> 4 Iron (Fe3+) + 2 H2O in the cytosol. Ferroxidase (EC 1.16.3.1), encoded by CMKDEE_03543. Rhea 11148, 11149; KEGG R00078; MetaNetX MNXR99561.
- 4 Fe2+ + 4 H+ + O2 -> 4 Iron (Fe3+) + 2 H2O in the periplasm. Ferroxidase (EC 1.16.3.1), encoded by CMKDEE_00337 or CMKDEE_01245. Rhea 11148, 11149; KEGG R00078; MetaNetX MNXR99561.
- ATP [cytosol] + Iron (Fe3+) [periplasm] + H2O [cytosol] -> ADP [cytosol] + Iron (Fe3+) [cytosol] + H+ [cytosol] + Phosphate [cytosol]. Iron (III) transport via ABC system (periplasm to cytoplasm) (EC 3.6.3.30), encoded by CMKDEE_00885 or CMKDEE_02127 or (CMKDEE_00885 and CMKDEE_00886) or (CMKDEE_00884 and CMKDEE_00886 and CMKDEE_02127). Rhea 12332, 12333; MetaNetX MNXR99525.
- Reduced FMN + Isethionic acid + O2 -> FMN C17H19N4O9P + Glycolaldehyde + H2O + H+ + Sulfite in the cytosol. FMNH2-dependent monooxygenase (EC 1.14.14.5), encoded by CMKDEE_01293 or CMKDEE_03738 or CMKDEE_04258. Rhea 29715, 29716; MetaNetX MNXR99485.
- Reduced FMN + Methanesulfonate + O2 -> Formaldehyde + FMN C17H19N4O9P + H2O + H+ + Sulfite in the cytosol. FMNH2-dependent monooxygenase (methanesulfonate) (EC 1.14.14.34, 1.14.14.5), encoded by CMKDEE_01293. Rhea 29307, 29308; KEGG R10206; MetaNetX MNXR99487.
- Ethanesulfonate + Reduced FMN + O2 -> Acetaldehyde + FMN C17H19N4O9P + H2O + H+ + Sulfite in the cytosol. FMNH2-dependent monooxygenase (ethanesulfonate), encoded by CMKDEE_01293. Rhea 29727, 29728; MetaNetX MNXR99489.
- Butanesulfonate + Reduced FMN + O2 -> Butanal + FMN C17H19N4O9P + H2O + H+ + Sulfite in the cytosol. FMNH2-dependent monooxygenase (butanesulfonate) (EC 1.14.14.5), encoded by CMKDEE_01293. MetaNetX MNXR99491.
- Reduced FMN + O2 + Sulfoacetate -> FMN C17H19N4O9P + Glyoxylate + H2O + H+ + Sulfite in the cytosol. FMNH2-dependent monooxygenase (sulfoacetate), encoded by CMKDEE_01293. Rhea 29311, 29312; MetaNetX MNXR99495.
- 2 Fe(III)dicitrate + NADPH -> 4 Citrate + 2 Fe2+ + H+ + NADP+ in the cytosol. Ferric-dicitrate reductase via nadph, encoded by CMKDEE_02704.
- ATP [cytosol] + Fe(III)dicitrate [periplasm] + H2O [cytosol] -> ADP [cytosol] + 2 Citrate [cytosol] + Iron (Fe3+) [cytosol] + H+ [cytosol] + Phosphate [cytosol]. Iron transport from ferric-dicitrate via ABC system (periplasm), encoded by CMKDEE_01164 or CMKDEE_01165. MetaNetX MNXR99508.
- Iron (Fe3+) + Fe(III)hydoxamate, unloaded -> Fe(III)hydroxamate in the extracellular space. Fe(III) hydroxamate Fe-loading reaction (spontaneaous), spontaneous (no gene). MetaNetX MNXR99520.
- ATP [cytosol] + Fe-enterobactin [periplasm] + H2O [cytosol] -> ADP [cytosol] + Fe-enterobactin [cytosol] + H+ [cytosol] + Phosphate [cytosol]. Fe-enterobactin transport via ABC system (periplasm) (EC 3.6.3.34), encoded by CMKDEE_01165. MetaNetX MNXR99546.
- 2 Fe-enterobactin + NADPH -> 2 Enterochelin + 2 Fe2+ + H+ + NADP+ in the cytosol. Fe-enterobactin reduction via nadph, encoded by CMKDEE_02704.
- Enterochelin [periplasm] + H+ [periplasm] -> Enterochelin [extracellular space] + H+ [cytosol]. Enterochelin transport (secretion periplasm), encoded by CMKDEE_03464. MetaNetX MNXR99548.
- Hydrogen sulfide + 2 O2 -> 2 H+ + Sulfate in the cytosol. Hydrogen sulfide oxidation, spontaneous (no gene). MetaNetX MNXR100493.
- H+ [periplasm] + Mercury charged 2 [cytosol] -> H+ [cytosol] + Mercury charged 2 [periplasm]. Mercury (Hg+2) transport out via proton antiport (periplasm), encoded by CMKDEE_01818. MetaNetX MNXR100624.
- Magnesium [periplasm] -> Magnesium [cytosol]. Magnesium (+2) transport in via diffusion, encoded by CMKDEE_02590 or CMKDEE_03572. Rhea 29827, 29828; MetaNetX MNXR101507.
- ATP [cytosol] + H2O [cytosol] + Magnesium [periplasm] -> ADP [cytosol] + H+ [cytosol] + Magnesium [cytosol] + Phosphate [cytosol]. Magnesium (Mg+2) ABC transporter (ubtake, periplasm) (EC 3.6.3.2), encoded by CMKDEE_02803. Rhea 10260, 10261; MetaNetX MNXR101505.
- ATP [cytosol] + H2O [cytosol] + Molybdate [periplasm] -> ADP [cytosol] + H+ [cytosol] + Molybdate [cytosol] + Phosphate [cytosol]. Molybdate transport via ABC system (periplasm) (EC 3.6.3.29), encoded by CMKDEE_00036 or CMKDEE_00242 or CMKDEE_01502 or (CMKDEE_00244 and CMKDEE_01303) or (CMKDEE_01290 and CMKDEE_01308 and CMKDEE_01309 and CMKDEE_01310). Rhea 22020, 22021; MetaNetX MNXR101689.
- H+ [periplasm] + Sodium [cytosol] -> H+ [cytosol] + Sodium [periplasm]. Sodium transport out via proton antiport (cytoplasm to periplasm), encoded by CMKDEE_03976. Rhea 29419, 29420; MetaNetX MNXR101803.
- Ammonium [periplasm] <-> Ammonium [cytosol]. Ammonia reversible transport (periplasm), encoded by CMKDEE_00221 or CMKDEE_04302 (can also be spontaneous). Rhea 28747, 28748; MetaNetX MNXR101950.
- O2 [periplasm] <-> O2 [cytosol]. O2 transport via diffusion (periplasm), spontaneous (no gene). MetaNetX MNXR102090.
- H+ [periplasm] + Phosphate [periplasm] -> H+ [cytosol] + Phosphate [cytosol]. Phosphate reversible transport via symport (periplasm), encoded by CMKDEE_02403. Rhea 29939, 29940; MetaNetX MNXR102872.
- Phosphate [cytosol] -> Phosphate [periplasm]. Phosphate export via facillated diffusion (periplasm), encoded by CMKDEE_01171.
- ATP [cytosol] + H2O [cytosol] + Phosphate [periplasm] -> ADP [cytosol] + H+ [cytosol] + 2 Phosphate [cytosol]. Phosphate transport via ABC system (uptake, periplasm) (EC 3.6.3.27), encoded by CMKDEE_02989 and CMKDEE_02990 and CMKDEE_02991 and CMKDEE_02992. Rhea 24440, 24441; MetaNetX MNXR102870.
- H+ [periplasm] + Salmochelin-S2-Fe-III [extracellular space] -> H+ [cytosol] + Salmochelin-S2-Fe-III [periplasm]. Salmochelin s2 Fe III import, encoded by CMKDEE_02767. MetaNetX MNXR104249.
- ATP [cytosol] + H2O [cytosol] + Salmochelin-S2-Fe-III [periplasm] -> ADP [cytosol] + H+ [cytosol] + Phosphate [cytosol] + Salmochelin-S2-Fe-III [cytosol]. Salmochelin s2 Fe III transport via ABC system periplasm, encoded by CMKDEE_01165. MetaNetX MNXR104247.
- FADH2 + 2 Salmochelin-S2-Fe-III -> FAD + 2 Fe2+ + 4 H+ + 2 Salmochelin-S2 in the cytosol. Salmochelin s2 Fe III reduction and offloading, no gene assigned. MetaNetX MNXR104244.
- H2O + Salmochelin-S2 -> Salmochelin-S1 + Salmochelin-SX in the cytosol. Salmochelin s2 hydrolase, no gene assigned. MetaNetX MNXR104250.
- H2O + Salmochelin-S1 -> 2,3-dihydroxybenzoylserine + Salmochelin-SX + H+ in the cytosol. Salmochelin s1 hydrolase, no gene assigned. MetaNetX MNXR104243.
- ATP [cytosol] + H2O [cytosol] + Salmochelin-S4-Fe-III [periplasm] -> ADP [cytosol] + H+ [cytosol] + Phosphate [cytosol] + Salmochelin-S4-Fe-III [cytosol]. Salmochelin S4 Fe III transport via ABC system periplasm, encoded by CMKDEE_01165. MetaNetX MNXR104256.
- FADH2 + 2 Salmochelin-S4-Fe-III -> FAD + 2 Fe2+ + 4 H+ + 2 Salmochelin-S4 in the cytosol. Salmochelin S4 Fe III reduction Fe III unloading, no gene assigned. MetaNetX MNXR104253.
- H+ [periplasm] + Salmochelin-S4 [periplasm] -> H+ [cytosol] + Salmochelin-S4 [extracellular space]. Salmochelin S4 transport secretion periplasm, no gene assigned. MetaNetX MNXR104261.
- ATP [cytosol] + H2O [cytosol] + Selenate [periplasm] -> ADP [cytosol] + H+ [cytosol] + Phosphate [cytosol] + Selenate [cytosol]. Selenatenate transport via ABC system (periplasm), encoded by CMKDEE_00036 or CMKDEE_00244 or (CMKDEE_00218 and CMKDEE_04804) or (CMKDEE_01292 and CMKDEE_01294 and CMKDEE_01295).
- 2 H+ [periplasm] + Selenate [periplasm] -> 2 H+ [cytosol] + Selenate [cytosol]. Selenate transport via proton symport (periplasm), encoded by CMKDEE_00036. MetaNetX MNXR104328.
- ATP [cytosol] + H2O [cytosol] + Selenite [periplasm] -> ADP [cytosol] + H+ [cytosol] + Phosphate [cytosol] + Selenite [cytosol]. Selenite ABC transporter (periplasm), encoded by CMKDEE_00036.
- H+ [periplasm] + Selenite [periplasm] -> H+ [cytosol] + Selenite [cytosol]. Selenite transport via proton symport (periplasm), encoded by CMKDEE_00036. MetaNetX MNXR104445.
- ATP [cytosol] + H2O [cytosol] + Sulfate [periplasm] -> ADP [cytosol] + H+ [cytosol] + Phosphate [cytosol] + Sulfate [cytosol]. Sulfate transport via ABC system (periplasm) (EC 3.6.3.25), encoded by CMKDEE_00036 or CMKDEE_00242 or CMKDEE_00244 or CMKDEE_00819 or CMKDEE_01502 or (CMKDEE_00244 and CMKDEE_01303) or (CMKDEE_01290 and CMKDEE_01308 and CMKDEE_01309 and CMKDEE_01310). Rhea 10192, 10193; MetaNetX MNXR104655.
- ATP [cytosol] + H2O [cytosol] + Thiosulfate [periplasm] -> ADP [cytosol] + H+ [cytosol] + Phosphate [cytosol] + Thiosulfate [cytosol]. Thiosulfate transport via ABC system (periplasm) (EC 3.6.3.25), encoded by CMKDEE_00036 or CMKDEE_00244 or (CMKDEE_00244 and CMKDEE_01303) or (CMKDEE_01290 and CMKDEE_01308 and CMKDEE_01309 and CMKDEE_01310). Rhea 29871, 29872; MetaNetX MNXR104964.
- ATP [cytosol] + Cadmium [cytosol] + H2O [cytosol] -> ADP [cytosol] + Cadmium [periplasm] + H+ [cytosol] + Phosphate [cytosol]. Cadmium (Cd+2) ABC transporter (periplasm) (EC 3.6.3.3, 3.6.3.46), encoded by CMKDEE_01250. Rhea 12132, 12133; MetaNetX MNXR96495.
- Cadmium [periplasm] -> Cadmium [cytosol]. Cadmium (+2) transport in via permease (no H+), no gene assigned. Rhea 28707, 28708; MetaNetX MNXR96499.
- Cadmium [cytosol] + H+ [periplasm] -> Cadmium [periplasm] + H+ [cytosol]. Cadmium (Cd+2) transport out via proton antiport (periplasm), encoded by CMKDEE_01818. Rhea 28739, 28740; MetaNetX MNXR96497.
- 2 Chloride [cytosol] + H+ [periplasm] -> 2 Chloride [periplasm] + H+ [cytosol]. Chloride transport out via proton antiport (2:1) (periplasm), encoded by CMKDEE_01160 or CMKDEE_01505. Rhea 29567, 29568; MetaNetX MNXR96796.
- Chloride [periplasm] -> Chloride [cytosol]. Chloride ion transport in via diffusion (periplasm), encoded by CMKDEE_01505.
- ATP [cytosol] + Co2+ [cytosol] + H2O [cytosol] -> ADP [cytosol] + Co2+ [periplasm] + H+ [cytosol] + Phosphate [cytosol]. Cobalt (Co+2) ABC transporter (periplasm), encoded by CMKDEE_02687. Rhea 32779, 32780; MetaNetX MNXR96819.
- Co2+ [periplasm] -> Co2+ [cytosol]. Cobalt transport in via permease (no H+), encoded by CMKDEE_02590 or CMKDEE_03572. Rhea 28578, 28579; MetaNetX MNXR96821.
- Co2+ [cytosol] + H+ [periplasm] -> Co2+ [periplasm] + H+ [cytosol]. Cobalt (Co+2) transport out via proton antiport (periplasm), encoded by CMKDEE_01818. MetaNetX MNXR96820.
- ATP [cytosol] + Co2+ [periplasm] + H2O [cytosol] -> ADP [cytosol] + Co2+ [cytosol] + H+ [cytosol] + Phosphate [cytosol]. Cobalt II transport via ABC system periplasm I, encoded by CMKDEE_02687. Rhea 32779, 32780; MetaNetX MNXR96862.
- ATP [cytosol] + H2O [cytosol] + Potassium [periplasm] -> ADP [cytosol] + H+ [cytosol] + Potassium [cytosol] + Phosphate [cytosol]. Potassium ABC transporter (periplasm) (EC 3.6.3.10, 3.6.3.12), encoded by CMKDEE_03014 or (CMKDEE_03016 and CMKDEE_03017) or (CMKDEE_03015 and CMKDEE_03016 and CMKDEE_03017). Rhea 16777, 16778; MetaNetX MNXR100657.
- H+ [periplasm] + Potassium [cytosol] -> H+ [cytosol] + Potassium [periplasm]. Potassium transport out via proton antiport (periplasm), encoded by CMKDEE_00763 or CMKDEE_03413 or CMKDEE_03976 or CMKDEE_04629. Rhea 29467, 29468; MetaNetX MNXR100939.
- H+ [periplasm] + Potassium [periplasm] -> H+ [cytosol] + Potassium [cytosol]. Potassium transport in via proton symport (periplasm), encoded by CMKDEE_04266. Rhea 28490, 28491; MetaNetX MNXR100951.
- H+ [periplasm] + Manganese [cytosol] -> H+ [cytosol] + Manganese [periplasm]. Manganese (Mn+2) transport out via proton antiport (periplasm), encoded by CMKDEE_01818. MetaNetX MNXR101669.
- ATP [cytosol] + H2O [cytosol] + Manganese [periplasm] -> ADP [cytosol] + H+ [cytosol] + Manganese [cytosol] + Phosphate [cytosol]. Manganese Mn2 transport via ABC system periplasm (EC 3.6.3.35), encoded by CMKDEE_01165 or CMKDEE_02478 or CMKDEE_02908. Rhea 17365, 17366; MetaNetX MNXR101680.
- H+ [periplasm] + Nickel [cytosol] -> H+ [cytosol] + Nickel [periplasm]. Nickle (Ni+2) transport out via proton antiport (periplasm), encoded by CMKDEE_01818. MetaNetX MNXR101956.
- Nickel [periplasm] -> Nickel [cytosol]. Nickel (+2) transport in via permease (no H+), encoded by CMKDEE_02590 or CMKDEE_03572. Rhea 29831, 29832; MetaNetX MNXR101958.
- ATP [cytosol] + H2O [cytosol] + Nickel [periplasm] -> ADP [cytosol] + H+ [cytosol] + Nickel [cytosol] + Phosphate [cytosol]. Nickel transport via ABC system (uptake, periplasm) (EC 3.6.3.24), encoded by CMKDEE_02687 or CMKDEE_02803 or CMKDEE_03743 or CMKDEE_03973 or (CMKDEE_03743 and CMKDEE_03973) or (CMKDEE_03743 and CMKDEE_03855 and CMKDEE_03973). Rhea 15557, 15558; MetaNetX MNXR101959.
- ATP [cytosol] + H2O [cytosol] + Zinc [cytosol] -> ADP [cytosol] + H+ [cytosol] + Phosphate [cytosol] + Zinc [periplasm]. Zinc (Zn+2) ABC transporter, efflux (periplasm) (EC 3.6.3.5), encoded by CMKDEE_01250. Rhea 20621, 20622; MetaNetX MNXR105277.
- ATP [cytosol] + H2O [cytosol] + Zinc [periplasm] -> ADP [cytosol] + H+ [cytosol] + Phosphate [cytosol] + Zinc [cytosol]. Zinc (Zn+2) transport via ABC system (periplasm) (EC 3.6.3.5), encoded by CMKDEE_02177 or CMKDEE_02908. Rhea 29795, 29796; MetaNetX MNXR105281.
- H+ [periplasm] + Zinc [cytosol] -> H+ [cytosol] + Zinc [periplasm]. Zinc (Zn+2) transport out via proton antiport (periplasm), encoded by CMKDEE_01818. Rhea 28839, 28840; MetaNetX MNXR105278.
Boundary reactions, extracellular space, both ways: Selenite.

Subsystem: Inorganic Ion Transport and Metabolism